Lactobacillus acidipiscis strain DSM 15353 (Tjmoutinho/Lactobacillus): Vitamin B6 metabolism
Organism: Ligilactobacillus acidipiscis
5 reactions and 2 genes.
The model file names no subsystems; reactions are grouped by the subsystem or pathway that their identifiers have in BiGG, VMH, KEGG or MetaCyc, so a group may be only a fragment of its pathway.

reaction | equation | compartment | EC | gene rule | PMID
rxn01331_c: D-erythrose 4-phosphate:NAD+ oxidoreductase | H2O + NAD + D-Erythrose4-phosphate => NADH + 2 H+ + 4-Phosphoerythronate | cytosol | 1.2.1.72 | 89059_._3_._peg_._1762 | -
rxn00124_c: ATP:pyridoxal 5'-phosphotransferase | ATP + Pyridoxal <=> ADP + Pyridoxal phosphate + H+ | cytosol | 2.7.1.35 | 89059_._3_._peg_._1094 | -
rxn01396_c: ATP:pyridoxine 5'-phosphotransferase | ATP + Pyridoxol <=> ADP + H+ + Pyridoxine phosphate | cytosol | 2.7.1.-, 2.7.1.35 | 89059_._3_._peg_._1094 | -
rxn01807_c: ATP:pyridoxal 5'-phosphotransferase | ATP + PM <=> ADP + H+ + Pyridoxamine phosphate | cytosol | 2.7.1.35 | 89059_._3_._peg_._1094 | -
rxn05144_c: Pyridoxal 5-phosphate synthase | L-Glutamine + Glyceraldehyde3-phosphate + D-Ribulose5-phosphate => 3 H2O + Phosphate + Pyridoxal phosphate + L-Glutamate + H+ | cytosol | - | - | -

Genes: 89059_._3_._peg_._1762, 89059_._3_._peg_._1094